One subsystem of ModelinRefCondition_hpyr (SystemsBioinformatics/cbmpy), a genome-scale metabolic model of an organism or community that the file does not name: 3 reactions.
The model file names no subsystems; reactions are grouped by the subsystem or pathway that their identifiers have in BiGG, VMH, KEGG or MetaCyc, so a group may be only a fragment of its pathway.

reaction | equation | compartment | EC | gene rule | PMID
phosphoenolpyruvate carboxylase | CO2 + H2O + Phosphoenolpyruvate => H+ + Phosphate + Oxaloacetate | cytosol | 4.1.1.31 | - | -
inorganic diphosphatase | H2O + Diphosphate => H+ + 2 Phosphate | cytosol | 3.6.1.1 | - | -
malic enzyme (NAD) | NADP+ + L-Malate => CO2 + NADPH + Pyruvate | cytosol | 1.1.1.38, 1.1.1.39 | - | -

Subsystem: Anaplerotic Reactions